A KEGG organism pathway
Organism: Chlamydia trachomatis E/11023 (Prokaryotes > Bacteria > Chlamydiota > Chlamydia)
Derived from the reference map by orthology, which does not show that the pathway is active here.

Genes:
* E11023_01330: putative cysteine desulfurase [K04487; EC 2.8.1.7]
* E11023_03805: cysteine desulfurase [K04487; EC 2.8.1.7]
* mnmA (E11023_01480): tRNA-specific 2-thiouridylase MnmA [K00566; EC 2.8.1.13]

The pathway described above: Sulfur relay system - Chlamydia trachomatis E/11023
KEGG pathway ctg04122
Class: Genetic Information Processing > Folding, sorting and degradation

Ubiquitin and ubiquitin-like proteins (Ubls) are signalling messengers that control many cellular functions, such as cell proliferation, apoptosis, and DNA repair. It is suggested that Ub-protein modification evolved from prokaryotic sulfurtransfer systems. Molybdenum cofactor (Moco) and thiamin are sulfur-containing cofactors whose biosynthesis includes a key sulfur transfer step that uses unique sulfur carrier proteins, MoaD and ThiS. Ubiquitin, MoaD, and ThiS are all structurally related proteins whose C-termini are activated through adenylation by homologous E1-like enzymes. s2T biosynthesis may share similar chemistry with Moco and thiamin synthesis. In Saccharomyces cerevisiae, Urm1 and Uba4 function as part of a ubl protein conjugation system, though they have sequence homology to bacterial sulfur-transfer enzymes and the ability to function in sulfur transfer.
